One subsystem of Path2Models BMID000000142496, a genome-scale metabolic model of Tistrella mobilis (strain KA081020-065): 1 reaction and 5 genes.
The model assigns no subsystems; reactions are grouped by the KEGG pathway of their KEGG reaction, so a group may be only a fragment of its pathway. Arrows are two-way because the pipeline did not curate directions.

1. Acetyl-CoA:carbon-dioxide ligase (ADP-forming), EC 6.4.1.2
   H(+) + malonyl-CoA(5-) + ADP + phosphate <=> acetyl-CoA(4-) + ATP + bicarbonate  (intracellular)
   Genes: TMO_0351 or TMO_1151 or TMO_3236 or TMO_c0732 or TMO_c0733

Genes: TMO_0351, TMO_1151, TMO_3236, TMO_c0732, TMO_c0733

Subsystem: Tetracycline biosynthesis